AGORA2 Sutterella wadsworthensis HGA0223: Glycine, serine, alanine, and threonine metabolism
Organism: Sutterella wadsworthensis HGA0223
15 reactions and 19 genes.

reaction | equation | compartment | EC | gene rule | PMID
O3-acetyl-L-serine:pyrazole 1-(2-amino-2-carboxyethyl)transferase | O-Acetyl-L-serine + Pyrazole <-> Acetate + beta-Pyrazol-1-ylalanine + H+ | cytosol | - | WP_016474863.1 | -
aspartate kinase, irreversible | L-aspartate + ATP -> 4-Phospho-L-aspartate + ADP | cytosol | - | 1203554.3.1303.peg | -
aspartate-semialdehyde dehydrogenase | L-Aspartate 4-semialdehyde + NADP+ + phosphate <-> 4-Phospho-L-aspartate + H+ + NADPH | cytosol | 1.2.1.11 | 1203554.3.1301_2.peg | -
choline dehydrogenase | Choline + NAD+ -> betaine aldehyde + H+ + NADH | cytosol | 1.1.1.-, 1.1.1.1 | HMPREF1476_RS06705 | -
glycine cleavage complex | S-Aminomethyldihydrolipoylprotein + 5,6,7,8-Tetrahydrofolate -> Dihydrolipolprotein + 5,10-Methylenetetrahydrofolate + Ammonium | cytosol | 2.1.2.10 | purN or HMPREF1476_RS01760 | -
Glycine Hydroxymethyltransferase, Reversible | L-serine + 5,6,7,8-Tetrahydrofolate <-> Glycine + H2O + 5,10-Methylenetetrahydrofolate | cytosol | 2.1.2.1 | 1203554.3.20.peg | -
Threonine Aldolase | L-threonine <-> Acetaldehyde + Glycine | cytosol | 4.1.2.5 | 1203554.3.1072.peg | -
homoserine dehydrogenase (NADH) | L-homoserine + NAD+ <-> L-Aspartate 4-semialdehyde + H+ + NADH | cytosol | 1.1.1.3 | 1203554.3.1304.peg | -
homoserine dehydrogenase (NADPH) | L-homoserine + NADP+ <-> L-Aspartate 4-semialdehyde + H+ + NADPH | cytosol | 1.1.1.3 | 1203554.3.1304.peg | -
homoserine kinase | ATP + L-homoserine -> ADP + H+ + O-phosphonato-L-homoserine(2-) | cytosol | 2.7.1.39 | 1203554.3.1307_6.peg | -
Threonine Synthase | H2O + O-phosphonato-L-homoserine(2-) -> phosphate + L-threonine | cytosol | 4.2.3.1 | 1203554.3.1306.peg or 1203554.3.1945.peg or 1203554.3.987.peg | -
O-carbamoyl-L-serine ammonia-lyase (decarboxylating; pyruvate-forming) | H2O + H+ + O-Carbamoyl-L-serine <-> CO2 + 2 Ammonium + Pyruvate | cytosol | - | I6J16_RS00885 | -
3-Phospho-D-glycerateNAD+ 2-oxidoreductase | 3-Phospho-D-glycerate + NAD+ <-> 3-phosphonatooxypyruvate(3-) + H+ + NADH | cytosol | 1.1.1.95 | 1203554.3.908.peg | -
Phosphoserine Transaminase | 3-phosphonatooxypyruvate(3-) + L-glutamate -> 2-Oxoglutarate + O-Phospho-L-serine | cytosol | 2.6.1.52 | 1203554.3.2092_2.peg | -
Phosphoserine Phosphatase (L-Serine) | H2O + O-Phospho-L-serine -> phosphate + L-serine | cytosol | 3.1.3.3 | 1203554.3.1153_4.peg or 1203554.3.136_4.peg or 1203554.3.647_4.peg | -

Genes: WP_016474863.1, 1203554.3.1301_2.peg, 1203554.3.1303.peg, HMPREF1476_RS06705, purN, HMPREF1476_RS01760, 1203554.3.20.peg, 1203554.3.1304.peg, 1203554.3.1307_6.peg, I6J16_RS00885, 1203554.3.908.peg, 1203554.3.2092_2.peg, 1203554.3.1153_4.peg, 1203554.3.136_4.peg, 1203554.3.647_4.peg, 1203554.3.1072.peg, 1203554.3.1306.peg, 1203554.3.1945.peg, 1203554.3.987.peg